GCA_030296915.1 (dienerlab/2026_strain_course): L-leucine biosynthesis
Organism: an organism or community that the file does not name
11 reactions and 6 genes.

- NAD + D-erythro-3-Methylmalate => CO2 + NADH + 2-Oxobutyrate in the cytosol. (2R,3S)-3-methylmalate:NAD+ oxidoreductase (EC 1.1.1.85), encoded by AP028031_1_1596.
- 2-Oxoglutarate + L-Leucine <=> L-Glutamate + 4MOP in the cytosol. L-Leucine:2-oxoglutarate aminotransferase (EC 2.6.1.42), encoded by AP028031_1_1959.
- 2-Oxoglutarate + L-Valine <=> L-Glutamate + 3-Methyl-2-oxobutanoate in the cytosol. L-Valine:2-oxoglutarate aminotransferase (EC 2.6.1.42), encoded by AP028031_1_1959.
- 2-Oxoglutarate + L-Isoleucine <=> L-Glutamate + 3MOP in the cytosol. L-Isoleucine:2-oxoglutarate aminotransferase (EC 2.6.1.42), encoded by AP028031_1_1959.
- H2O + Acetyl-CoA + 3-Methyl-2-oxobutanoate => H+ + CoA + 2-Isopropylmalate in the cytosol. acetyl-CoA:3-methyl-2-oxobutanoate C-acetyltransferase (thioester-hydrolysing, carboxymethyl-forming) (EC 2.3.3.13), encoded by AP028031_1_790.
- 2-Isopropylmalate <=> H2O + 2-Isopropylmaleate in the cytosol. 2-Isopropylmalate hydro-lyase (EC 4.2.1.33), encoded by (AP028031_1_749 or AP028031_1_751) and AP028031_1_750.
- 3-Isopropylmalate <=> H2O + 2-Isopropylmaleate in the cytosol. 3-Isopropylmalate hydro-lyase (EC 4.2.1.33), encoded by (AP028031_1_749 or AP028031_1_751) and AP028031_1_750.
- 2-Isopropylmalate <=> 3-Isopropylmalate in the cytosol. 3-isopropylmalate dehydratase (EC 4.2.1.33), encoded by (AP028031_1_749 or AP028031_1_751) and AP028031_1_750.
- NAD + 3-Isopropylmalate <=> H+ + NADH + 2-isopropyl-3-oxosuccinate in the cytosol. 3-Isopropylmalate:NAD+ oxidoreductase (EC 1.1.1.85), encoded by AP028031_1_1596.
- H+ + 2-isopropyl-3-oxosuccinate => CO2 + 4MOP in the cytosol. 2-Oxo-4-methyl-3-carboxypentanoate decarboxylation (EC 1.1.1.85), no gene assigned.
- NAD + 3-Isopropylmalate => CO2 + NADH + 4MOP in the cytosol. 3-isopropylmalate dehydrogenase (EC 1.1.1.85), encoded by AP028031_1_1596.

Genes: AP028031_1_1596, AP028031_1_1959, AP028031_1_790, AP028031_1_749, AP028031_1_751, AP028031_1_750